Glycerophospholipid metabolism in Pelobacter propionicus DSM 2379
Subsystem of KBase model GCF_000015045.1, a genome-scale metabolic model of Pelobacter propionicus DSM 2379. It holds 52 reactions and 10 genes.
The model file names no subsystems; reactions are grouped by the subsystem or pathway that their identifiers have in BiGG, VMH, KEGG or MetaCyc, so a group may be only a fragment of its pathway.

1. diacylglycerol kinase (n-C14:1), EC 2.7.1.107
   ATP + 1,2-Diacyl-sn-glycerol ditetradec-7-enoyl <=> ADP + 1,2-ditetradec-7-enoyl-sn-glycerol 3-phosphate  (cytosol)
   Genes: PPRO_RS10100

2. CDP-diacylglycerol synthetase (n-C14:1), EC 2.7.7.41
   CTP + 1,2-ditetradec-7-enoyl-sn-glycerol 3-phosphate <=> PPi + H+ + CDP-1,2-ditetradec-7-enoylglycerol  (cytosol)
   Genes: PPRO_RS10165

3. Phosphatidylglycerol synthase (n-C14:1), EC 2.7.8.5
   Glycerol-3-phosphate + CDP-1,2-ditetradec-7-enoylglycerol <=> CMP + Phosphatidylglycerophosphate ditetradec-7-enoyl  (cytosol)
   Genes: PPRO_RS08805

4. Phosphatidylserine syntase (n-C14:1), EC 2.7.8.8
   L-Serine + CDP-1,2-ditetradec-7-enoylglycerol => CMP + 2 H+ + phosphatidylserine ditetradec-7-enoyl  (cytosol)
   Genes: PPRO_RS12610

5. Phosphatidylserine decarboxylase (n-C14:1), EC 4.1.1.65
   2 H+ + phosphatidylserine ditetradec-7-enoyl <=> CO2 + phosphatidylethanolamine ditetradec-7-enoyl  (cytosol)
   Genes: PPRO_RS12615

6. sn-Glycerol-3-phosphate:NADP+ 2-oxidoreductase, EC 1.1.1.94
   NADP + Glycerol-3-phosphate <=> NADPH + H+ + Glycerone-phosphate  (cytosol)
   Genes: PPRO_RS00035

7. sn-Glycerol-3-phosphate:NAD+ 2-oxidoreductase, EC 1.1.1.8, 1.1.1.94
   NAD + Glycerol-3-phosphate <=> NADH + H+ + Glycerone-phosphate  (cytosol)
   Genes: PPRO_RS00035

8. glycerol-3-phosphate acyltransferase (C18:0), EC 2.3.1.15
   H+ + Glycerol-3-phosphate + Octadecanoyl-ACP => ACP + 1-octadecanoyl-sn-glycerol 3-phosphate  (cytosol)
   Genes: PPRO_RS13025 and PPRO_RS08680

9. 1-octadecanoyl-sn-glycerol 3-phosphate O-acyltransferase (n-C18:0), EC 2.3.1.51
   2 H+ + Octadecanoyl-ACP + 1-octadecanoyl-sn-glycerol 3-phosphate => ACP + 1,2-dioctadecanoyl-sn-glycerol 3-phosphate  (cytosol)
   Genes: PPRO_RS01855 and PPRO_RS19315

10. CDP-diacylglycerol synthetase (n-C18:0), EC 2.7.7.41
   CTP + 1,2-dioctadecanoyl-sn-glycerol 3-phosphate <=> PPi + H+ + CDP-1,2-dioctadecanoylglycerol  (cytosol)
   Genes: PPRO_RS10165

11. Phosphatidylserine syntase (n-C18:0), EC 2.7.8.8
   L-Serine + CDP-1,2-dioctadecanoylglycerol => CMP + 2 H+ + phosphatidylserine dioctadecanoyl  (cytosol)
   Genes: PPRO_RS12610

12. Phosphatidylserine decarboxylase (n-C18:0), EC 4.1.1.65
   2 H+ + phosphatidylserine dioctadecanoyl <=> CO2 + phosphatidylethanolamine dioctadecanoyl  (cytosol)
   Genes: PPRO_RS12615

13. Phosphatidylglycerol synthase (n-C18:0), EC 2.7.8.5
   Glycerol-3-phosphate + CDP-1,2-dioctadecanoylglycerol <=> CMP + Phosphatidylglycerophosphate dioctadecanoyl  (cytosol)
   Genes: PPRO_RS08805

14. phosphatidylglycerol phosphate phosphatase (n-C18:0), EC 3.1.3.27
   H2O + Phosphatidylglycerophosphate dioctadecanoyl => Phosphate + H+ + Phosphatidylglycerol dioctadecanoyl  (cytosol)

15. diacylglycerol kinase (n-C18:0), EC 2.7.1.107
   ATP + 1,2-Diacyl-sn-glycerol dioctadecanoyl <=> ADP + 1,2-dioctadecanoyl-sn-glycerol 3-phosphate  (cytosol)
   Genes: PPRO_RS10100

16. diacylglycerol kinase (n-C18:1), EC 2.7.1.107
   ATP + 1,2-Diacyl-sn-glycerol dioctadec-11-enoyl <=> ADP + 1,2-dioctadec-11-enoyl-sn-glycerol 3-phosphate  (cytosol)
   Genes: PPRO_RS10100

17. CDP-diacylglycerol synthetase (n-C18:1), EC 2.7.7.41
   CTP + 1,2-dioctadec-11-enoyl-sn-glycerol 3-phosphate <=> PPi + H+ + CDP-1,2-dioctadec-11-enoylglycerol  (cytosol)
   Genes: PPRO_RS10165

18. Phosphatidylglycerol synthase (n-C18:1), EC 2.7.8.5
   Glycerol-3-phosphate + CDP-1,2-dioctadec-11-enoylglycerol <=> CMP + Phosphatidylglycerophosphate dioctadec-11-enoyl  (cytosol)
   Genes: PPRO_RS08805

19. Phosphatidylserine syntase (n-C18:1), EC 2.7.8.8
   L-Serine + CDP-1,2-dioctadec-11-enoylglycerol => CMP + 2 H+ + phosphatidylserine dioctadec-11-enoyl  (cytosol)
   Genes: PPRO_RS12610

20. Phosphatidylserine decarboxylase (n-C18:1), EC 4.1.1.65
   2 H+ + phosphatidylserine dioctadec-11-enoyl <=> CO2 + phosphatidylethanolamine dioctadec-11-enoyl  (cytosol)
   Genes: PPRO_RS12615

21. diacylglycerol kinase (n-C16:0), EC 2.7.1.107
   ATP + 1,2-Diacyl-sn-glycerol dihexadecanoyl <=> ADP + 1,2-dihexadecanoyl-sn-glycerol 3-phosphate  (cytosol)
   Genes: PPRO_RS10100

22. CDP-diacylglycerol synthetase (n-C16:0), EC 2.7.7.41
   CTP + 1,2-dihexadecanoyl-sn-glycerol 3-phosphate <=> PPi + H+ + CDP-1,2-dihexadecanoylglycerol  (cytosol)
   Genes: PPRO_RS10165

23. Phosphatidylglycerol synthase (n-C16:0), EC 2.7.8.5
   Glycerol-3-phosphate + CDP-1,2-dihexadecanoylglycerol <=> CMP + Phosphatidylglycerophosphate dihexadecanoyl  (cytosol)
   Genes: PPRO_RS08805

24. Phosphatidylserine syntase (n-C16:0), EC 2.7.8.8
   L-Serine + CDP-1,2-dihexadecanoylglycerol => CMP + 2 H+ + phosphatidylserine dihexadecanoyl  (cytosol)
   Genes: PPRO_RS12610

25. Phosphatidylserine decarboxylase (n-C16:0), EC 4.1.1.65
   2 H+ + phosphatidylserine dihexadecanoyl <=> CO2 + phosphatidylethanolamine dihexadecanoyl  (cytosol)
   Genes: PPRO_RS12615

26. glycerol-3-phosphate acyltransferase (C12:0), EC 2.3.1.15
   Glycerol-3-phosphate + Dodecanoyl-ACP => ACP + 1-dodecanoyl-sn-glycerol 3-phosphate  (cytosol)
   Genes: PPRO_RS13025 and PPRO_RS08680

27. 1-tetradecanoyl-sn-glycerol 3-phosphate O-acyltransferase (n-C12:0), EC 2.3.1.51
   H+ + Dodecanoyl-ACP + 1-dodecanoyl-sn-glycerol 3-phosphate => ACP + 1,2-didodecanoyl-sn-glycerol 3-phosphate  (cytosol)
   Genes: PPRO_RS01855 and PPRO_RS19315

28. CDP-diacylglycerol synthetase (n-C12:0), EC 2.7.7.41
   CTP + 1,2-didodecanoyl-sn-glycerol 3-phosphate <=> PPi + H+ + CDP-1,2-didodecanoylglycerol  (cytosol)
   Genes: PPRO_RS10165

29. Phosphatidylserine syntase (n-C12:0), EC 2.7.8.8
   L-Serine + CDP-1,2-didodecanoylglycerol => CMP + 2 H+ + phosphatidylserine didodecanoyl  (cytosol)
   Genes: PPRO_RS12610

30. Phosphatidylserine decarboxylase (n-C12:0), EC 4.1.1.65
   2 H+ + phosphatidylserine didodecanoyl <=> CO2 + phosphatidylethanolamine didodecanoyl  (cytosol)
   Genes: PPRO_RS12615

31. Phosphatidylglycerol synthase (n-C12:0), EC 2.7.8.5
   Glycerol-3-phosphate + CDP-1,2-didodecanoylglycerol <=> CMP + Phosphatidylglycerophosphate didodecanoyl  (cytosol)
   Genes: PPRO_RS08805

32. diacylglycerol kinase (n-C12:0), EC 2.7.1.107
   ATP + 1,2-Diacyl-sn-glycerol didodecanoyl <=> ADP + 1,2-didodecanoyl-sn-glycerol 3-phosphate  (cytosol)
   Genes: PPRO_RS10100

33. glycerol-3-phosphate acyltransferase (C14:0), EC 2.3.1.15
   Glycerol-3-phosphate + Myristoyl-ACP => ACP + 1-tetradecanoyl-sn-glycerol 3-phosphate  (cytosol)
   Genes: PPRO_RS13025 and PPRO_RS08680

34. 1-tetradecanoyl-sn-glycerol 3-phosphate O-acyltransferase (n-C14:0), EC 2.3.1.51
   H+ + Myristoyl-ACP + 1-tetradecanoyl-sn-glycerol 3-phosphate => ACP + 1,2-ditetradecanoyl-sn-glycerol 3-phosphate  (cytosol)
   Genes: PPRO_RS01855 and PPRO_RS19315

35. CDP-diacylglycerol synthetase (n-C14:0), EC 2.7.7.41
   CTP + 1,2-ditetradecanoyl-sn-glycerol 3-phosphate <=> PPi + H+ + CDP-1,2-ditetradecanoylglycerol  (cytosol)
   Genes: PPRO_RS10165

36. Phosphatidylserine syntase (n-C14:0), EC 2.7.8.8
   L-Serine + CDP-1,2-ditetradecanoylglycerol => CMP + 2 H+ + phosphatidylserine ditetradecanoyl  (cytosol)
   Genes: PPRO_RS12610

37. Phosphatidylserine decarboxylase (n-C14:0), EC 4.1.1.65
   2 H+ + phosphatidylserine ditetradecanoyl <=> CO2 + phosphatidylethanolamine ditetradecanoyl  (cytosol)
   Genes: PPRO_RS12615

38. Phosphatidylglycerol synthase (n-C14:0), EC 2.7.8.5
   Glycerol-3-phosphate + CDP-1,2-ditetradecanoylglycerol <=> CMP + Phosphatidylglycerophosphate ditetradecanoyl  (cytosol)
   Genes: PPRO_RS08805

39. diacylglycerol kinase (n-C14:0), EC 2.7.1.107
   ATP + 1,2-Diacyl-sn-glycerol ditetradecanoyl <=> ADP + 1,2-ditetradecanoyl-sn-glycerol 3-phosphate  (cytosol)
   Genes: PPRO_RS10100

40. glycerol-3-phosphate acyltransferase (C18:1), EC 2.3.1.15
   2 H+ + Glycerol-3-phosphate + Octadecenoyl-ACP => ACP + 1-octadec-11-enoyl-sn-glycerol 3-phosphate  (cytosol)
   Genes: PPRO_RS13025 and PPRO_RS08680

41. 1-octadec-7-enoyl-sn-glycerol 3-phosphate O-acyltransferase (n-C18:1), EC 2.3.1.51
   H+ + Octadecenoyl-ACP + 1-octadec-11-enoyl-sn-glycerol 3-phosphate => ACP + 1,2-dioctadec-11-enoyl-sn-glycerol 3-phosphate  (cytosol)
   Genes: PPRO_RS01855 and PPRO_RS19315

42. glycerol-3-phosphate acyltransferase (C14:1), EC 2.3.1.15
   2 H+ + Glycerol-3-phosphate + Tetradecenoyl-ACP => ACP + 1-tetradec-7-enoyl-sn-glycerol 3-phosphate  (cytosol)
   Genes: PPRO_RS13025 and PPRO_RS08680

43. 1-tetradec-7-enoyl-sn-glycerol 3-phosphate O-acyltransferase (n-C14:1), EC 2.3.1.51
   H+ + Tetradecenoyl-ACP + 1-tetradec-7-enoyl-sn-glycerol 3-phosphate => ACP + 1,2-ditetradec-7-enoyl-sn-glycerol 3-phosphate  (cytosol)
   Genes: PPRO_RS01855 and PPRO_RS19315

44. glycerol-3-phosphate acyltransferase (C16:1), EC 2.3.1.15
   2 H+ + Glycerol-3-phosphate + Hexadecenoyl-ACP => ACP + 1-hexadec-9-enoyl-sn-glycerol 3-phosphate  (cytosol)
   Genes: PPRO_RS13025 and PPRO_RS08680

45. 1-hexadec-7-enoyl-sn-glycerol 3-phosphate O-acyltransferase (n-C16:1), EC 2.3.1.51
   H+ + Hexadecenoyl-ACP + 1-hexadec-9-enoyl-sn-glycerol 3-phosphate => ACP + 1,2-dihexadec-9-enoyl-sn-glycerol 3-phosphate  (cytosol)
   Genes: PPRO_RS01855 and PPRO_RS19315

46. CDP-diacylglycerol synthetase (n-C16:1), EC 2.7.7.41
   CTP + 1,2-dihexadec-9-enoyl-sn-glycerol 3-phosphate <=> PPi + H+ + CDP-1,2-dihexadec-9-enoylglycerol  (cytosol)
   Genes: PPRO_RS10165

47. Phosphatidylserine syntase (n-C16:1), EC 2.7.8.8
   L-Serine + CDP-1,2-dihexadec-9-enoylglycerol => CMP + 2 H+ + phosphatidylserine dihexadec-9-enoyl  (cytosol)
   Genes: PPRO_RS12610

48. Phosphatidylserine decarboxylase (n-C16:1), EC 4.1.1.65
   2 H+ + phosphatidylserine dihexadec-9-enoyl <=> CO2 + phosphatidylethanolamine dihexadec-9enoyl  (cytosol)
   Genes: PPRO_RS12615

49. Phosphatidylglycerol synthase (n-C16:1), EC 2.7.8.5
   Glycerol-3-phosphate + CDP-1,2-dihexadec-9-enoylglycerol <=> CMP + Phosphatidylglycerophosphate dihexadec-9-enoyl  (cytosol)
   Genes: PPRO_RS08805

50. diacylglycerol kinase (n-C16:1), EC 2.7.1.107
   ATP + 1,2-Diacyl-sn-glycerol dihexadec-9-enoyl <=> ADP + 1,2-dihexadec-9-enoyl-sn-glycerol 3-phosphate  (cytosol)
   Genes: PPRO_RS10100

51. glycerol-3-phosphate acyltransferase (C16:0), EC 2.3.1.15
   2 H+ + Glycerol-3-phosphate + Palmitoyl-ACP => ACP + 1-hexadecanoyl-sn-glycerol 3-phosphate  (cytosol)
   Genes: PPRO_RS13025 and PPRO_RS08680

52. 1-hexadecanoyl-sn-glycerol 3-phosphate O-acyltransferase (n-C16:0), EC 2.3.1.51
   H+ + Palmitoyl-ACP + 1-hexadecanoyl-sn-glycerol 3-phosphate => ACP + 1,2-dihexadecanoyl-sn-glycerol 3-phosphate  (cytosol)
   Genes: PPRO_RS01855 and PPRO_RS19315

Genes: PPRO_RS01855, PPRO_RS19315, PPRO_RS10100, PPRO_RS10165, PPRO_RS12610, PPRO_RS12615, PPRO_RS00035, PPRO_RS13025, PPRO_RS08680, PPRO_RS08805